One subsystem of AGORA2 Salmonella enterica subsp enterica serovar Agona str 40 E 08, a genome-scale metabolic model of Salmonella enterica subsp enterica serovar Agona str 40 E 08, version 2.01: 12 reactions and 20 genes.

1. S-Alkyl-L-cysteine S-oxide alkyl-sulfenate-lyase
   S-Alkyl-L-cysteine S-oxide ⇌ 2-aminoacrylic acid + Alkyl sulfenate  (cytosol)
   Genes: WP_000130270.1 or SA40A_RS07335

2. thiol-containing-reductant:hydroperoxide oxidoreductase
   2 Aryl thiol + Hydroperoxide ⇌ H2O + alcohol + Oxidized thiol-containing reductant (R-S-S-R)  (cytosol)
   Genes: WP_000152297.1 or WP_001068686.1

3. 2-mercaptoethanesulfonate,acetoacetate:NADP+ oxidoreductase
   Acetoacetate + Coenzyme M + NADP+ ⇌ CO2 + NADPH + 2-(2-Oxopropylthio)ethanesulfonate  (cytosol)
   Genes: WP_000537407.1

4. S-Methyl-3-phospho-1-thio-D-glycerate phosphohydrolase
   H2O + S-Methyl-3-phospho-1-thio-D-glycerate ⇌ H+ + S-Methyl-1-thio-D-glycerate + phosphate  (cytosol)
   Genes: WP_000359652.1 or SA40A_RS28445

5. Sulfoacetaldehyde acetyltransferase, EC 2.3.3.15
   phosphate + Sulfoacetaldehyde → Acetyl phosphate + H+ + Sulfite  (cytosol)
   Genes: WP_000132749.1 or SA40A_RS10510

6. sulfite reductase (NADPH2), EC 1.8.1.2
   5 H+ + 3 NADPH + Sulfite → 3 H2O + Hydrogen sulfide + 3 NADP+  (cytosol)
   Genes: 1265622.3.291_15.peg or 1265622.3.292_14.peg

7. Thiosulfate thiol sulfurtransferase
   2 Reduced glutathione + thiosulfate(2-) ⇌ Oxidized glutathione + Hydrogen sulfide + Sulfite  (cytosol)
   Genes: WP_000143862.1
   MetaNetX MNXR84885

8. Thiosulfate Sulfurtransferase, EC 2.8.1.1
   hydrogen cyanide + thiosulfate(2-) ⇌ H+ + Sulfite + thiocyanate  (cytosol)
   Genes: SA40A_RS16380
   MetaNetX MNXR68599

9. Sulfate adenyltransferase, EC 2.7.7.4
   ATP + GTP + H2O + sulfate → 5-adenylyl sulfate(2-) + GDP + phosphate + Diphosphate  (cytosol)
   Genes: SA40A_RS08460 and (WP_000372384.1 or SA40A_RS08455)
   MetaNetX MNXR69878

10. 3-Phosphoadenylylsulfate:triglucosyl-1-O-alkyl-2-O-acylglycerol 6-sulfotransferase
   alpha-D-Glucosyl-1,6-alpha-D-glucosyl-1,6-alpha-D-glucosyl-1,3-1-O- alkyl-2-O-acylglycerol + Phosphoadenosine phosphosulfate ⇌ 6-Sulfo-alpha-D-glucosyl-1,6-alpha-D-glucosyl-1,6-alpha-D-glucosyl- 1,3-1-O-alkyl-2-O-acylglycerol + H+ + adenosine 3,5-bismonophosphate(4-)  (cytosol)
   Genes: WP_000899638.1 or WP_000460265.1

11. AMP,sulfite:thioredoxin-disulfide oxidoreductase(adenosine-5-phosphosulfate-forming), EC 1.8.4.10
   H2O + Phosphoadenosine phosphosulfate + Reduced thioredoxin → AMP + 2 H+ + phosphate + Sulfite + Oxidized thioredoxin  (cytosol)
   Genes: unknown gene and SA40A_RS08400
   MetaNetX MNXR81713

12. Thioredoxin reductase (EC 1.8.1.9)
   H+ + NADPH + Oxidized thioredoxin ⇌ NADP+ + Reduced thioredoxin  (cytosol)
   Genes: SA40A_RS12380
   MetaNetX MNXR84310

Subsystem: Sulfur metabolism